One subsystem of KBase model GCF_000763535.1, a genome-scale metabolic model of Vibrio coralliilyticus: 16 reactions and 20 genes.
The model file names no subsystems; reactions are grouped by the subsystem or pathway that their identifiers have in BiGG, VMH, KEGG or MetaCyc, so a group may be only a fragment of its pathway.

1. (R)-Glycerate:NAD+ oxidoreductase, EC 1.1.1.60
   NAD + Glycerate <=> NADH + H+ + Tartronate semialdehyde  (cytosol)
   Genes: JV59_RS24700 and JV59_RS20905 and JV59_RS23230
   KEGG R01745

2. hydroxypyruvate aldose-ketose-isomerase, EC 5.3.1.22
   Hydroxypyruvate <=> Tartronate semialdehyde  (cytosol)
   Genes: JV59_RS23235
   KEGG R01394

3. (R)-Glycerate:NADP+ oxidoreductase, EC 1.1.1.60
   NADP + Glycerate <=> NADPH + H+ + Tartronate semialdehyde  (cytosol)
   Genes: JV59_RS24700 and JV59_RS20905 and JV59_RS23230
   KEGG R01747

4. isocitrate glyoxylate-lyase (succinate-forming), EC 4.1.3.1
   Isocitrate <=> Succinate + Glyoxalate  (cytosol)
   Genes: JV59_RS12085
   KEGG R00479

5. Glycolate:NADP+ oxidoreductase, EC 1.1.1.26, 1.1.1.79
   NADP + Glycolate <=> NADPH + Glyoxalate + H+  (cytosol)
   Genes: JV59_RS13250
   KEGG R00465

6. Glycolate:NAD+ oxidoreductase, EC 1.1.1.26, 1.1.1.29, 1.1.99.14
   NAD + Glycolate <=> NADH + Glyoxalate + H+  (cytosol)
   Genes: JV59_RS13250
   KEGG R00717

7. aldehyde dehydrogenase (glyoxylate, NAD)
   H2O + NAD + Glyoxalate <=> NADH + 2 H+ + Oxalate  (cytosol)
   Genes: JV59_RS20560 and JV59_RS22035 and JV59_RS23705

8. glyoxylate carboxy-lyase (dimerizing; tartronate-semialdehyde-forming), EC 4.1.1.47
   2 Glyoxalate + H+ => CO2 + Tartronate semialdehyde  (cytosol)
   Genes: JV59_RS23240
   KEGG R00013

9. 4-hydroxy-2-oxoglutarate glyoxylate-lyase (pyruvate-forming), EC 4.1.3.16, 4.1.3.42
   4-Hydroxy-2-oxoglutarate <=> Pyruvate + Glyoxalate  (cytosol)
   Genes: JV59_RS23060 and JV59_RS19180
   KEGG R00470

10. (R)-3-Hydroxybutanoyl-CoA:NADP+ oxidoreductase, EC 1.1.1.36
   NADP + (R)-3-Hydroxybutanoyl-CoA <=> NADPH + H+ + Acetoacetyl-CoA  (cytosol)
   Genes: JV59_RS19890
   KEGG R01977

11. hydrogen-peroxide:hydrogen-peroxide oxidoreductase, EC 1.11.1.21, 1.11.1.6
   2 H2O2 => 2 H2O + O2  (cytosol)
   Genes: JV59_RS20900
   KEGG R00009

12. 10-Formyltetrahydrofolate amidohydrolase, EC 3.5.1.10
   H2O + 10-Formyltetrahydrofolate => Formate + H+ + Tetrahydrofolate  (cytosol)
   Genes: JV59_RS18555 and JV59_RS10475
   KEGG R00944

13. Formate:NAD+ oxidoreductase, EC 1.17.1.9, 1.2.1.2
   NAD + Formate => NADH + CO2  (cytosol)
   Genes: JV59_RS06805
   KEGG R00519

14. L-Glutamate:ferredoxin oxidoreductase (transaminating), EC 1.4.7.1
   2 L-Glutamate + 2 Oxidizedferredoxin <=> 2-Oxoglutarate + L-Glutamine + 2 H+ + 2 Reducedferredoxin  (cytosol)
   Genes: JV59_RS06735
   KEGG R00021

15. 2-Phosphoglycolate phosphohydrolase, EC 3.1.3.18
   H2O + 2-Phosphoglycolate => Phosphate + Glycolate  (cytosol)
   Genes: JV59_RS00110 and JV59_RS23595
   KEGG R01334

16. glycolaldehyde:NAD+ oxidoreductase, EC 1.2.1.21
   H2O + NAD + Glycolaldehyde => NADH + 2 H+ + Glycolate  (cytosol)
   KEGG R01333

Subsystem: Glyoxylate and dicarboxylate metabolism